99656.0 (lanl/friendlyNets): Purine metabolism
Organism: [Clostridium] fimetarium
51 reactions and 31 genes.
The model file names no subsystems; reactions are grouped by the subsystem or pathway that their identifiers have in BiGG, VMH, KEGG or MetaCyc, so a group may be only a fragment of its pathway.

1. XTP pyrophosphohydrolase (rxn01962_c0), EC 3.6.1.-, 3.6.1.19, 3.6.1.66
   XTP + H2O => XMP + PPi + 2 H+  (cytosol)
   Genes: MCM1406331.1

2. Xanthosine 5'-phosphate phosphohydrolase (rxn01961_c0), EC 3.1.3.5
   H2O + XMP => Xanthosine + Phosphate  (cytosol)
   Genes: MCM1405341.1 or MCM1405178.1

3. Xanthosine:orthophosphate ribosyltransferase (rxn01649_c0), EC 2.4.2.-, 2.4.2.1
   Phosphate + Xanthosine <=> XAN + Ribose 1-phosphate  (cytosol)
   Genes: MCM1405942.1 or MCM1406285.1

4. inosine:phosphate alpha-D-ribosyltransferase (rxn01358_c0), EC 2.4.2.1, 2.4.2.15
   Inosine + Phosphate <=> Ribose 1-phosphate + HYXN  (cytosol)
   Genes: MCM1405942.1 or MCM1406285.1

5. IMP:diphosphate phospho-D-ribosyltransferase (rxn00836_c0), EC 2.4.2.8
   PRPP + HYXN => IMP + PPi + H+  (cytosol)
   Genes: MCM1406472.1

6. IMP:L-aspartate ligase (GDP-forming) (rxn00838_c0), EC 6.3.4.4
   GTP + L-Aspartate + IMP => Phosphate + GDP + 2 H+ + Adenylosuccinate  (cytosol)
   Genes: MCM1406497.1

7. N6-(1,2-dicarboxyethyl)AMP AMP-lyase (fumarate-forming) (rxn00800_c0), EC 4.3.2.2
   Adenylosuccinate <=> AMP + Fumarate  (cytosol)
   Genes: MCM1405142.1 or MCM1405142.1

8. 1-(5'-Phosphoribosyl)-5-amino-4-(N-succinocarboxamide)-imidazole AMP-lyase (rxn03136_c0), EC 4.3.2.2
   SAICAR <=> H+ + Fumarate + AICAR  (cytosol)
   Genes: MCM1405142.1

9. 1-(5'-Phosphoribosyl)-5-amino-4-imidazolecarboxamide:pyrophosphate phosphoribosyltransferase (rxn03039_c0), EC 2.4.2.7
   AICAR + PPi + H+ <=> 5-Amino-4-imidazolecarboxyamide + PRPP  (cytosol)
   Genes: MCM1406390.1

10. AMP:diphosphate phospho-D-ribosyltransferase (rxn00139_c0), EC 2.4.2.7, 2.4.2.8
   PRPP + Adenine => PPi + AMP + H+  (cytosol)
   Genes: MCM1406390.1

11. 5-phosphoribosylamine:diphosphate phospho-alpha-D-ribosyltransferase (glutamate-amidating) (rxn00790_c0), EC 2.4.2.14
   H2O + L-Glutamine + PRPP => 5-Phosphoribosylamine + PPi + L-Glutamate + H+  (cytosol)
   Genes: MCM1406287.1

12. 5-Phospho-D-ribosylamine:glycine ligase (ADP-forming) (rxn02895_c0), EC 6.3.4.13
   ATP + Glycine + 5-Phosphoribosylamine => GAR + ADP + Phosphate + H+  (cytosol)
   Genes: MCM1406052.1

13. GMP:diphosphate 5-phospho-alpha-D-ribosyltransferase (rxn00915_c0), EC 2.4.2.22, 2.4.2.7, 2.4.2.8
   PRPP + Guanine => PPi + H+ + GMP  (cytosol)
   Genes: MCM1406472.1

14. Guanosine 5'-monophosphate phosphohydrolase (rxn00913_c0), EC 3.1.3.5
   GMP + H2O => Guanosine + Phosphate  (cytosol)
   Genes: MCM1405178.1 or MCM1405341.1

15. guanosine:phosphate alpha-D-ribosyltransferase (rxn01548_c0), EC 2.4.2.1, 2.4.2.15
   Phosphate + Guanosine <=> Guanine + Ribose 1-phosphate  (cytosol)
   Genes: MCM1405942.1 or MCM1406285.1

16. Deoxyguanosine:orthophosphate ribosyltransferase (rxn01446_c0), EC 2.4.2.1, 2.4.2.4
   Phosphate + Deoxyguanosine <=> Guanine + deoxyribose-1-phosphate  (cytosol)
   Genes: MCM1405942.1 or MCM1406285.1

17. Guanine aminohydrolase (rxn01225_c0), EC 3.5.4.3
   H2O + H+ + Guanine => NH3 + XAN  (cytosol)
   Genes: MCM1406544.1

18. Deoxyadenosine:orthophosphate ribosyltransferase (rxn01859_c0), EC 2.4.2.1
   Phosphate + Deoxyadenosine <=> deoxyribose-1-phosphate + Adenine  (cytosol)
   Genes: MCM1405942.1 or MCM1406285.1

19. Adenosine:phosphate alpha-D-ribosyltransferase (rxn01138_c0), EC 2.4.2.1
   Phosphate + Adenosine <=> Adenine + Ribose 1-phosphate  (cytosol)
   Genes: MCM1405942.1 or MCM1406285.1

20. Deoxyinosine:orthophosphate ribosyltransferase (rxn01985_c0), EC 2.4.2.1, 2.4.2.4
   Phosphate + Deoxyinosine <=> HYXN + deoxyribose-1-phosphate  (cytosol)
   Genes: MCM1405942.1 or MCM1406285.1

21. ATP:GMP phosphotransferase (rxn00239_c0), EC 2.7.4.8
   ATP + H+ + GMP <=> ADP + GDP  (cytosol)
   Genes: MCM1405469.1

22. 10-Formyltetrahydrofolate:5'-phosphoribosyl-5-amino-4-imidazolecarboxamide formyltransferase (rxn03137_c0), EC 2.1.2.3
   10-Formyltetrahydrofolate + AICAR <=> Tetrahydrofolate + FAICAR  (cytosol)
   Genes: MCM1406170.1

23. IMP 1,2-hydrolase (decyclizing) (rxn00832_c0), EC 2.1.2.3, 3.5.4.10
   H2O + IMP <=> FAICAR  (cytosol)
   Genes: MCM1406170.1

24. Inosine 5'-monophosphate phosphohydrolase (rxn00831_c0), EC 3.1.3.5, 3.1.3.99
   H2O + IMP => Phosphate + Inosine  (cytosol)
   Genes: MCM1405178.1 or MCM1405341.1

25. IMP:NAD+ oxidoreductase (rxn00834_c0), EC 1.1.1.205
   H2O + NAD + IMP <=> NADH + H+ + XMP  (cytosol)
   Genes: MCM1405869.1

26. ATP:AMP phosphotransferase (rxn00097_c0), EC 2.7.4.3
   ATP + AMP + H+ <=> 2 ADP  (cytosol)
   Genes: MCM1406473.1

27. 2'-Deoxyguanosine 5'-triphosphate:oxydized-thioredoxin 2'-oxidoreductase (rxn05234_c0), EC 1.17.4.2
   GTP + trdrd => dGTP + H2O + trdox  (cytosol)
   Genes: MCM1405604.1 or MCM1406008.1

28. ATP:dGDP phosphotransferase (rxn01353_c0), EC 2.7.4.6
   ATP + dGDP <=> ADP + dGTP  (cytosol)
   Genes: MCM1406409.1

29. 2'-Deoxyguanosine 5'-triphosphate diphosphohydrolase (rxn01351_c0), EC 3.6.1.-, 3.6.1.19
   H2O + dGTP => PPi + 2 H+ + dGMP  (cytosol)
   Genes: MCM1405345.1

30. 2'-Deoxyguanosine 5'-monophosphate phosphohydrolase (rxn01445_c0), EC 3.1.3.5
   dGMP + H2O => Deoxyguanosine + Phosphate  (cytosol)
   Genes: MCM1405178.1 or MCM1405341.1

31. ATP:(d)GMP phosphotransferase (rxn01509_c0), EC 2.7.4.12, 2.7.4.8
   ATP + H+ + dGMP <=> dGDP + ADP  (cytosol)
   Genes: MCM1405469.1

32. ATP:GDP phosphotransferase (rxn00237_c0), EC 2.7.4.6
   ATP + GDP <=> ADP + GTP  (cytosol)
   Genes: MCM1406409.1

33. Adenosine 5'-monophosphate phosphohydrolase (rxn00132_c0), EC 3.1.3.5
   H2O + AMP => Phosphate + Adenosine  (cytosol)
   Genes: MCM1405341.1 or MCM1405178.1

34. 5-carboxyamino-1-(5-phospho-D-ribosyl)imidazole carboxymutase (rxn05115_c0), EC 5.4.99.18
   5-phosphoribosyl-5-carboxyaminoimidazole <=> 5'-Phosphoribosyl-4-carboxy-5-aminoimidazole  (cytosol)
   Genes: MCM1406583.1

35. 1-(5-Phosphoribosyl)-5-amino-4-carboxyimidazole:L-aspartate ligase (ADP-forming) (rxn03147_c0), EC 6.3.2.6
   5'-Phosphoribosyl-4-carboxy-5-aminoimidazole + ATP + L-Aspartate => SAICAR + ADP + Phosphate + H+  (cytosol)
   Genes: MCM1406726.1

36. ATP:IDP phosphotransferase (rxn00515_c0), EC 2.7.4.6
   ATP + IDP <=> ADP + ITP  (cytosol)
   Genes: MCM1406409.1

37. Inosine 5'-triphosphate pyrophosphohydrolase (rxn00514_c0), EC 3.6.1.-, 3.6.1.19, 3.6.1.8
   ITP + H2O => PPi + 2 H+ + IMP  (cytosol)
   Genes: MCM1406331.1

38. ATP:GTP 3'-diphosphotransferase (rxn00303_c0), EC 2.7.6.5
   ATP + GTP => Guanosine 5'-triphosphate,3'-diphosphate + AMP + 2 H+  (cytosol)
   Genes: MCM1405786.1

39. ATP:dAMP phosphotransferase (rxn01127_c0), EC 2.7.4.11, 2.7.4.3
   dAMP + ATP + H+ <=> ADP + dADP  (cytosol)
   Genes: MCM1406473.1

40. ATP:dADP phosphotransferase (rxn00839_c0), EC 2.7.4.6
   ATP + dADP <=> ADP + dATP  (cytosol)
   Genes: MCM1406409.1

41. GTP phosphohydrolase (vesicle-releasing) (rxn00241_c0), EC 3.6.1.15, 3.6.1.5, 3.6.5.1
   H2O + GTP => Phosphate + GDP + H+  (cytosol)
   Genes: MCM1405960.1

42. 5'-Phosphoribosylformylglycinamide:L-glutamine amido-ligase (ADP-forming) (rxn03084_c0), EC 6.3.5.3
   N-Formyl-GAR + H2O + ATP + L-Glutamine => ADP + Phosphate + L-Glutamate + H+ + 5'-Phosphoribosylformylglycinamidine  (cytosol)
   Genes: (MCM1404788.1 or MCM1405732.1) and (MCM1404788.1 or MCM1405732.1)

43. 2-(Formamido)-N1-(5-phosphoribosyl)acetamidine cyclo-ligase (ADP-forming) (rxn02937_c0), EC 6.3.3.1
   5'-Phosphoribosylformylglycinamidine + ATP => AIR + ADP + Phosphate + H+  (cytosol)
   Genes: MCM1406165.1

44. 2'-Deoxyadenosine 5'-monophosphate phosphohydrolase (rxn01507_c0), EC 3.1.3.5
   H2O + dAMP => Phosphate + Deoxyadenosine  (cytosol)
   Genes: MCM1405341.1 or MCM1405178.1

45. GTP diphosphohydrolase (diphosphate-forming) (rxn00301_c0), EC 3.6.1.19, 3.6.1.8
   H2O + GTP => PPi + 2 H+ + GMP  (cytosol)
   Genes: MCM1405345.1

46. 2'-Deoxyguanosine 5'-diphosphate:oxidized-thioredoxin 2'-oxidoreductase (rxn05233_c0), EC 1.17.4.1
   GDP + trdrd => H2O + dGDP + trdox  (cytosol)
   Genes: MCM1406395.1 or MCM1406140.1 or MCM1405406.1 or MCM1405058.1

47. ATP diphosphohydrolase (diphosphate-forming) (rxn00063_c0), EC 3.6.1.8
   H2O + ATP => PPi + AMP + 2 H+  (cytosol)
   Genes: MCM1405345.1

48. ATP:dIDP phosphotransferase (rxn02517_c0), EC 2.7.4.6
   dIDP + ATP <=> ADP + dITP  (cytosol)
   Genes: MCM1406409.1

49. 2'-Deoxyinosine-5'-triphosphate pyrophosphohydrolase (rxn02518_c0), EC 3.6.1.-, 3.6.1.19
   dITP + H2O => dIMP + PPi + 2 H+  (cytosol)
   Genes: MCM1406331.1

50. 2'-Deoxyadenosine 5'-triphosphate:oxydized-thioredoxin 2'-oxidoreductase (rxn05232_c0), EC 1.17.4.2
   ATP + trdrd => H2O + dATP + trdox  (cytosol)
   Genes: MCM1405604.1 or MCM1406008.1

51. rxn04457 (rxn04457_c0)
   5-Hydroxy-2-oxo-4-ureido-2,5-dihydro-1H-imidazole-5-carboxylate => (R)-Allantoin + CO2  (cytosol)

Genes: MCM1406472.1, MCM1405942.1, MCM1406285.1, MCM1405142.1, MCM1406390.1, MCM1406331.1, MCM1406473.1, MCM1405178.1, MCM1405341.1, MCM1405604.1, MCM1406008.1, MCM1406287.1, MCM1406409.1, MCM1406497.1, MCM1405469.1, MCM1406726.1, MCM1406170.1, MCM1406583.1, MCM1406052.1, MCM1405786.1, MCM1406165.1, MCM1405869.1, MCM1405960.1, MCM1405345.1, MCM1404788.1, MCM1405732.1, MCM1406395.1, MCM1406140.1, MCM1405406.1, MCM1405058.1, MCM1406544.1